Tryptophan metabolism in an organism or community that the file does not name
Subsystem of SRR9275472.asm1 (Gibbons-Lab/2021_microbiome_course_data), a genome-scale metabolic model of an organism or community that the file does not name. It holds 3 reactions and 5 genes.
The model file names no subsystems; reactions are grouped by the subsystem or pathway that their identifiers have in BiGG, VMH, KEGG or MetaCyc, so a group may be only a fragment of its pathway.

1. Aldehyde dehydrogenase (indole-3-acetaldehyde, NAD) (ALDD20x), EC 1.2.1.3
   H2O + Indole 3 acetaldehyde + NAD+ -> 2 H+ + Indole 3 acetate + NADH  (cytosol)
   Genes: k141_69_52
   Rhea 30867, 30868; KEGG R02678; MetaNetX MNXR95744

2. ODH2E
   2 Oxoadipate + CoA + NAD+ -> CO2 + Glutaryl-CoA mitochondria + NADH  (cytosol)

3. Tryptophan transaminase (TRPTA), EC 2.6.1.27
   2-Oxoglutarate + L-Tryptophan <-> L-Glutamate + Indolepyruvate  (cytosol)
   Genes: k141_37_22 or k141_49_28 or k141_52_16 or k141_69_33
   Rhea 14093, 14094; KEGG R00684; MetaNetX MNXR104947